One subsystem of filtered-Reactions.tbl (DriesClose/Validation-PaRMMoSaHN), a genome-scale metabolic model of an organism or community that the file does not name: 44 reactions and 18 genes.

- D-Glucose + ATP -> H+ + ADP + D-glucose-6-phosphate in the cytosol. ATP:D-glucose 6-phosphotransferase (EC 2.7.1.1, 2.7.1.2), encoded by OCPOBL_00040.
- D-glucose-6-phosphate <-> D-fructose-6-phosphate in the cytosol. D-glucose-6-phosphate aldose-ketose-isomerase (EC 5.3.1.9), encoded by OCPOBL_16605 or OCPOBL_20340.
- beta-D-Glucose 6-phosphate <-> D-fructose-6-phosphate in the cytosol. beta-D-Glucose 6-phosphate ketol-isomerase (EC 5.3.1.9), encoded by OCPOBL_16605 or OCPOBL_20340.
- D-glucose-6-phosphate <-> beta-D-Glucose 6-phosphate in the cytosol. alpha-D-Glucose 6-phosphate ketol-isomerase (EC 5.3.1.9), encoded by OCPOBL_16605 or OCPOBL_20340.
- 2-Phospho-D-glycerate <-> H2O + Phosphoenolpyruvate in the cytosol. 2-phospho-D-glycerate hydro-lyase (phosphoenolpyruvate-forming) (EC 4.2.1.11), encoded by OCPOBL_03835.
- H+ + ADP + Phosphoenolpyruvate -> Pyruvate + ATP in the cytosol. ATP:pyruvate 2-O-phosphotransferase (EC 2.7.1.40), encoded by OCPOBL_28815.
- NAD + L-Lactate <-> Pyruvate + H+ + NADH in the cytosol. (S)-Lactate:NAD+ oxidoreductase (EC 1.1.1.27), encoded by OCPOBL_23120 or OCPOBL_24750.
- H+ + Phosphoenolpyruvate + GDP -> Pyruvate + GTP in the cytosol. GTP:pyruvate 2-O-phosphotransferase (EC 2.7.1.40), encoded by OCPOBL_28815.
- H+ + Phosphoenolpyruvate + CDP -> Pyruvate + CTP in the cytosol. CTP:pyruvate 2-O-phosphotransferase (EC 2.7.1.40), encoded by OCPOBL_28815.
- H+ + UDP + Phosphoenolpyruvate -> Pyruvate + UTP in the cytosol. UTP:pyruvate 2-O-phosphotransferase (EC 2.7.1.40), encoded by OCPOBL_28815.
- H+ + Phosphoenolpyruvate + IDP -> Pyruvate + ITP in the cytosol. ITP:pyruvate 2-O-phosphotransferase (EC 2.7.1.40), encoded by OCPOBL_28815.
- H+ + Phosphoenolpyruvate + dADP -> Pyruvate + dATP in the cytosol. dATP:pyruvate 2-O-phosphotransferase (EC 2.7.1.40), encoded by OCPOBL_28815.
- H+ + Phosphoenolpyruvate + dGDP -> Pyruvate + dGTP in the cytosol. dGTP:pyruvate 2-O-phosphotransferase (EC 2.7.1.40), encoded by OCPOBL_28815.
- H+ + Phosphoenolpyruvate + NDP -> Pyruvate + NTP in the cytosol. NTP:pyruvate O2-phosphotransferase (EC 2.7.1.40), encoded by OCPOBL_28815.
- NAD + Ethanol <-> H+ + NADH + Acetaldehyde in the cytosol. Ethanol:NAD+ oxidoreductase (EC 1.1.1.1), encoded by OCPOBL_06535 or OCPOBL_08295 or OCPOBL_15640.
- NAD + CoA + Acetaldehyde <-> H+ + NADH + Acetyl-CoA in the cytosol. acetaldehyde:NAD+ oxidoreductase (CoA-acetylating) (EC 1.2.1.10), encoded by OCPOBL_06535 or OCPOBL_08295 or OCPOBL_15640.
- NAD + Glycerol <-> H+ + NADH + D-Glyceraldehyde in the cytosol. Glycerol:NAD+ oxidoreductase (EC 1.1.1.1), encoded by OCPOBL_02805 or OCPOBL_03470 or OCPOBL_06535 or OCPOBL_08295 or OCPOBL_15640.
- Phosphate + NAD + Glyceraldehyde3-phosphate <-> H+ + NADH + 1,3-Bisphospho-D-glycerate in the cytosol. D-Glyceraldehyde-3-phosphate:NAD+ oxidoreductase(phosphorylating) (EC 1.2.1.12), encoded by OCPOBL_03755.
- ATP + 3-Phosphoglycerate <-> ADP + 1,3-Bisphospho-D-glycerate in the cytosol. ATP:3-phospho-D-glycerate 1-phosphotransferase (EC 2.7.2.3), encoded by OCPOBL_03760.
- NAD + CoA + Butanal <-> H+ + NADH + Butyryl-CoA in the cytosol. butanal:NAD+ oxidoreductase (CoA-acylating) (EC 1.2.1.57), encoded by OCPOBL_06535 or OCPOBL_08295 or OCPOBL_15640.
- H2O + DPG -> 2 H+ + Phosphate + 3-Phosphoglycerate in the cytosol. 2,3-bisphospho-D-glycerate 2-phosphohydrolase (EC 5.4.2.11, 3.1.3.13), encoded by OCPOBL_15555.
- 2-Phospho-D-glycerate <-> 3-Phosphoglycerate in the cytosol. 2-Phospho-D-glycerate 2,3-phosphomutase (EC 5.4.2.12), encoded by OCPOBL_03795 or OCPOBL_15555.
- D-Ribulose5-phosphate <-> D-Xylulose5-phosphate in the cytosol. D-Ribulose-5-phosphate 3-epimerase (EC 5.1.3.1), encoded by OCPOBL_02120.
- beta-D-Glucose + ATP -> H+ + ADP + beta-D-Glucose 6-phosphate in the cytosol. ATP:beta-D-glucose 6-phosphotransferase (EC 2.7.1.1, 2.7.1.2), encoded by OCPOBL_00040.
- NAD + Retinol <-> H+ + NADH + Retinal in the cytosol. Retinol:NAD+ oxidoreductase (EC 1.1.1.1), encoded by OCPOBL_06535 or OCPOBL_08295 or OCPOBL_15640.
- H+ + NADH + Propanal <-> NAD + Optal in the cytosol. Propane-1,3-diol:NAD+ 1-oxidoreductase (EC 1.1.1.1), encoded by OCPOBL_06535 or OCPOBL_08295 or OCPOBL_10960 or OCPOBL_15640.
- NAD + 2-phenylethanol <-> H+ + NADH + alpha-Tolualdehyde in the cytosol. Phenylethylalcohol:NAD+ oxidoreductase (EC 1.1.1.1), encoded by OCPOBL_06535 or OCPOBL_08295 or OCPOBL_15640.
- NAD + 3-Mercaptolactate <-> H+ + NADH + Mercaptopyruvate in the cytosol. 3-Mercaptolactate:NAD+ oxidoreductase (EC 1.1.1.27), encoded by OCPOBL_23120 or OCPOBL_24750.
- 3-Phospho-D-erythronate <-> H2O + Phosphoenol-4-deoxy-3-tetrulosonate in the cytosol. 3-Phospho-D-erythronate hydro-lyase (EC 4.2.1.11), encoded by OCPOBL_03835.
- NAD + Tyrosol <-> H+ + NADH + 4-Hydroxyphenylacetaldehyde in the cytosol. 4-Hydroxyphenylethanol:NAD+ oxidoreductase (EC 1.1.1.1), encoded by OCPOBL_06535 or OCPOBL_08295 or OCPOBL_15640.
- NAD + 5beta-Cholestane-3alpha,7alpha,26-triol <-> H+ + NADH + 3alpha,7alpha-Dihydroxy-5beta-cholestan-26-al in the cytosol. rxn03282 (EC 1.1.1.1), encoded by OCPOBL_06535 or OCPOBL_08295 or OCPOBL_15640.
- NAD + 3,4-Dihydroxyphenylethyleneglycol <-> H+ + NADH + 3,4-Dihydroxymandelaldehyde in the cytosol. 3,4-Dihydroxyphenylethyleneglycol:NAD+ oxidoreductase (EC 1.1.1.1), encoded by OCPOBL_06535 or OCPOBL_08295 or OCPOBL_15640.
- NAD + Isoamyl alcohol <-> H+ + NADH + 3-Methylbutanal in the cytosol. 3-Methylbutanol:NAD(P) oxidoreductase (EC 1.1.1.1), encoded by OCPOBL_06535 or OCPOBL_08295 or OCPOBL_15640.
- NAD + 1-Naphthalenemethanol <-> H+ + NADH + 1-Naphthaldehyde in the cytosol. 1-hydroxymethylnaphthalene:NAD+ oxidoreductase (EC 1.1.1.1), encoded by OCPOBL_06535 or OCPOBL_08295 or OCPOBL_15640.
- NAD + (2-Naphthyl)methanol <-> H+ + NADH + 2-Naphthaldehyde in the cytosol. (2-naphthyl)methanol:NAD+ oxidoreductase (EC 1.1.1.1), encoded by OCPOBL_06535 or OCPOBL_08295 or OCPOBL_15640.
- H+ + NADH + Chloral hydrate -> H2O + NAD + Trichloroethanol in the cytosol. Trichloroethanol:NAD+ oxidoreductase (EC 1.1.1.1), encoded by OCPOBL_06535 or OCPOBL_08295 or OCPOBL_15640.
- H+ + NADH + Aldophosphamide <-> NAD + Alcophosphamide in the cytosol. alcophosphamide:NAD+ oxidoreductase (EC 1.1.1.1), encoded by OCPOBL_06535 or OCPOBL_08295 or OCPOBL_15640.
- NAD + 2-Phenyl-1,3-propanediol monocarbamate <-> H+ + NADH + 3-Carbamoyl-2-phenylpropionaldehyde in the cytosol. 2-phenyl-1,3-propanediol monocarbamate:NAD+ oxidoreductase (EC 1.1.1.1), encoded by OCPOBL_06535 or OCPOBL_08295 or OCPOBL_15640.
- NAD + 4-Hydroxy-5-phenyltetrahydro-1,3-oxazin-2-one <-> H+ + NADH + 5-Phenyl-1,3-oxazinane-2,4-dione in the cytosol. 4-hydroxy-5-phenyltetrahydro-1,3-oxazin-2-one:NAD+ oxidoreductase (EC 1.1.1.1), encoded by OCPOBL_06535 or OCPOBL_08295 or OCPOBL_15640.
- NAD + trans-3-Chloro-2-propene-1-ol <-> H+ + NADH + 3-Chloroallyl aldehyde in the cytosol. trans-3-Chloro-2-propene-1-ol:NAD+ oxidoreductase (EC 1.1.1.1), encoded by OCPOBL_06535 or OCPOBL_08295 or OCPOBL_15640.
- NAD + cis-3-Chloro-2-propene-1-ol <-> H+ + NADH + cis-3-Chloroallyl aldehyde in the cytosol. cis-3-Chloro-2-propene-1-ol:NAD+ oxidoreductase (EC 1.1.1.1), encoded by OCPOBL_06535 or OCPOBL_08295 or OCPOBL_15640.
- ATP + ALPHA-D-GLUCOSE -> H+ + ADP + 6-O-phosphonato-alpha-D-glucopyranose in the cytosol. ATP:alpha-D-glucose 6-phosphotransferase (EC 2.7.1.1, 2.7.1.2), encoded by OCPOBL_00040.
- 6-O-phosphonato-alpha-D-glucopyranose <-> 6-O-phosphonato-beta-D-fructofuranose in the cytosol. alpha-D-Glucose 6-phosphate ketol-isomerase (EC 5.3.1.9), encoded by OCPOBL_16605 or OCPOBL_20340.
- L-ribulose-5-phosphate <-> L-Xylulose 5-phosphate in the cytosol. Ribulose Phosphate 3 Epimerase (EC 5.1.3.1), encoded by OCPOBL_02120.

Subsystem: heterolactic fermentation